# De Novo Triacylglycerol Biosynthesis TG(18:2(9Z,12Z)/18:2(9Z,12Z)/22:4(7Z,10Z,13Z,16Z)) (SMP0066641, PW067651)

Organism: Mus musculus
Category: Metabolic

## Description
A triglyceride (TG, triacylglycerol, TAG, or triacylglyceride) is an ester derived from glycerol and three fatty acids. Triglycerides are the main constituents of body fat in humans and other animals, as well as vegetable fat. They are also present in the blood to enable the bidirectional transference of adipose fat and blood glucose from the liver, and are a major component of human skin oils (Wikipedia). De novo biosynthesis of triglycerides is also known as the phosphatidic acid pathway, and it is mainly associated with the liver and adipose tissue. All membrane-localized enzymes are coloured dark green in the image. First, dihydroxyacetone phosphate (or glycerone phosphate) from glycolysis is used by the cytosolic enzyme glycerol-3-phosphate dehydrogenase [NAD(+)] to synthesize sn-glycerol 3-phosphate. Second, the mitochondrial outer membrane enzyme glycerol-3-phosphate acyltransferase esterifies an acyl-group to the sn-1 position of sn-glycerol 3-phosphate to form 1-acyl-sn-glycerol 3-phosphate (lysophosphatidic acid or LPA). The next three steps are localized to the endoplasmic reticulum membrane. The enzyme 1-acyl-sn-glycerol-3-phosphate acyltransferase converts LPA into phosphatidic acid (1,2-diacyl-sn-glycerol 3-phosphate) by esterifying an acyl-group to the sn-2 position of the glycerol backbone. Next, magnesium-dependent phosphatidate phosphatase catalyzes the conversion of phosphatidic acid into diacylglycerol. Last, the enzyme diacylglycerol O-acyltransferase synthesizes triacylglycerol from diacylglycerol and a fatty acyl-CoA.

## Reactions
1. NADH + Dihydroxyacetone phosphate + Hydrogen Ion => NAD + Glycerol 3-phosphate; catalyst: Glycerol-3-phosphate dehydrogenase [NAD(+)], cytoplasmic (Gpd1)
2. Linoleoyl-CoA + Glycerol 3-phosphate => Coenzyme A + LPA(18:2(9Z,12Z)/0:0); catalyst: Glycerol-3-phosphate acyltransferase 1, mitochondrial (Gpam)
3. Transport: LPA(18:2(9Z,12Z)/0:0) [Mitochondrial Outer Membrane] => LPA(18:2(9Z,12Z)/0:0) [Endoplasmic Reticulum Membrane]
4. Linoleoyl-CoA + LPA(18:2(9Z,12Z)/0:0) => Coenzyme A + PA(18:2(9Z,12Z)/18:2(9Z,12Z)); catalyst: 1-acyl-sn-glycerol-3-phosphate acyltransferase beta (Agpat2)
5. Water + PA(18:2(9Z,12Z)/18:2(9Z,12Z)) => DG(18:2(9Z,12Z)/18:2(9Z,12Z)/0:0) + Phosphate; catalyst: Phosphatidate phosphatase LPIN1 (Lpin1)
6. DG(18:2(9Z,12Z)/18:2(9Z,12Z)/0:0) + Adrenoyl-CoA => Coenzyme A + TG(18:2(9Z,12Z)/18:2(9Z,12Z)/22:4(7Z,10Z,13Z,16Z))[iso3]; catalyst: Diacylglycerol O-acyltransferase 1 (Dgat1)

## Linked pathways
Glycolysis via Dihydroxyacetone phosphate

## Proteins
Diacylglycerol O-acyltransferase 1 (Dgat1, Q9Z2A7); Glycerol-3-phosphate acyltransferase 1, mitochondrial (Gpam, Q61586); Phosphatidate phosphatase LPIN1 (Lpin1, Q91ZP3); 1-acyl-sn-glycerol-3-phosphate acyltransferase beta (Agpat2, Q8K3K7); Glycerol-3-phosphate dehydrogenase [NAD(+)], cytoplasmic (Gpd1, P13707)

## Metabolites
Adrenoyl-CoA; Coenzyme A; DG(18:2(9Z,12Z)/18:2(9Z,12Z)/0:0); Dihydroxyacetone phosphate; Glycerol 3-phosphate; Hydrogen Ion; LPA(18:2(9Z,12Z)/0:0); Linoleoyl-CoA; NAD; NADH; PA(18:2(9Z,12Z)/18:2(9Z,12Z)); Phosphate; TG(18:2(9Z,12Z)/18:2(9Z,12Z)/22:4(7Z,10Z,13Z,16Z))[iso3]; Water